One subsystem of output_orthofinder_from_CFT073 (PaulineGHG/aucomana), a genome-scale metabolic model of an organism or community that the file does not name: 3 reactions and 3 genes.

1. Adenosine deaminase
   adenosine + H+ + H2O -> inosine + ammonium  (cytosol)
   Genes: SF1648

2. Inosine-guanosine kinase
   inosine + ATP -> H+ + IMP + ADP  (cytosol)
   Genes: SF0422

3. Purine nucleoside phosphorylase
   adenosine + phosphate <-> adenine + α-D-ribose-1-phosphate  (cytosol)
   Genes: SF4416

Genes: SF1648, SF4416, SF0422

Subsystem: adenine and adenosine salvage V